Hyphomicrobium-nitrativorans (paromita98/RECONSTRUCTION-OF-GENOME-SCALE-METABOLIC-MODEL): C4 photosynthetic carbon assimilation cycle, NADP-ME type
Organism: Hyphomicrobium nitrativorans
5 reactions and 4 genes.

reaction | equation | compartment | EC | gene rule | PMID
rxn00102_c0: carbonate hydro-lyase (carbon-dioxide-forming) | H+ + H2CO3 <=> CO2 + H2O | cytosol | 4.2.1.1 | NC_022997_1_2106087_2107280 and NC_022997_1_3327119_3325878 | -
rxn00161_c0: (S)-Malate:NADP+ oxidoreductase(oxaloacetate-decarboxylating) | NADP + L-Malate => CO2 + Pyruvate + NADPH | cytosol | 1.1.1.40 | NC_022997_1_2665524_2666723 | -
rxn00151_c0: ATP:pyruvate,phosphate phosphotransferase | Pyruvate + ATP + Phosphate => 2 H+ + AMP + PPi + Phosphoenolpyruvate | cytosol | 2.7.9.1 | NC_022997_1_1407627_1405015 | -
rxn00251_c0: phosphate:oxaloacetate carboxy-lyase (adding phosphate;phosphoenolpyruvate-forming) | CO2 + H2O + Phosphoenolpyruvate => H+ + Phosphate + Oxaloacetate | cytosol | 4.1.1.31 | - | -
rxn00162_c0: oxaloacetate carboxy-lyase (pyruvate-forming) | H+ + Oxaloacetate => CO2 + Pyruvate | cytosol | 1.1.1.40 | NC_022997_1_2665524_2666723 | -